Pathway: Mycolic acid biosynthesis - Plantactinospora sp. BC1
KEGG pathway plab00074
Organism: Plantactinospora sp. BC1 (Prokaryotes > Bacteria > Actinomycetota > Plantactinospora)
Genes are placed on KEGG's reference pathway by orthology. The organism may not use every step.
Class: Metabolism > Lipid metabolism

Mycolic acids are alpha-alkyl, beta-hydroxy long-chain fatty acids, which are essential components of the cell walls of mycobacteria and related bacteria such as Nocardia and Rhodococcus. The structures of mycolic acids are composed of a meromycolic chain and an alpha-branch. Functional groups and carbon chain lengths vary depending on the genus, species and strain levels of bacteria. Corynebacteria also synthesize mycolic acids, called corynomycolic acids, which are shorter and less modified than mycobacterial mycolic acids. In mycobacteria, the biosynthetic pathway starts with de novo synthesis and elongation of fatty acids by FAS I and FAS II, respectively. FAS II products undergo further elongation, desaturation and modification to produce meromycolic acids, while carboxylation of very-long-chain acyl-CoA further elongated by FAS I yields carboxyacyl-CoA (alpha-branch). Mycolic beta-ketoester formed by condensation of the activated meromycolic chain and the carboxylated acyl chain, upon reduction, leads to the mature mycolate, TMM (trehalose monomycolate). Mycolyltransferase (Ag85) then catalyzes the transfer of a mycolate from TMM to the cell wall arabinogalactan and to other TMMs to form mAGP and TDM (trehalose dimycolate), respectively.

Reactions:
  Acetyl-CoA => Malonyl-CoA. ATP + Acetyl-CoA + HCO3- <=> ADP + Orthophosphate + Malonyl-CoA (R00742, EC 6.4.1.2). Catalysed by acetyl-CoA/propionyl-CoA/long-chain acyl-CoA carboxylase, biotin carboxylase, biotin carboxyl carrier protein: C6361_12690.
  Malonyl-CoA + Acyl-carrier protein => Malonyl-[acyl-carrier protein]. Malonyl-CoA + Acyl-carrier protein <=> CoA + Malonyl-[acyl-carrier protein] (R01626, EC 2.3.1.39). Catalysed by [acyl-carrier-protein] S-malonyltransferase: C6361_33790.
  Long-chain trans-2-enoyl-[acyl-carrier protein] => Long-chain acyl-[acyl-carrier protein]. Long-chain acyl-[acyl-carrier protein] + NAD+ <=> Long-chain trans-2-enoyl-[acyl-carrier protein] + NADH + H+ (R13261, EC 1.3.1.118). Catalysed by meromycolic acid enoyl-[acyl-carrier protein] reductase: C6361_25000.
  Very-long-chain trans-2-enoyl-[acyl-carrier protein] => Very-long-chain acyl-[acyl-carrier protein]. Very-long-chain acyl-[acyl-carrier protein] + NAD+ <=> Very-long-chain trans-2-enoyl-[acyl-carrier protein] + NADH + H+ (R13265, EC 1.3.1.118). Catalysed by meromycolic acid enoyl-[acyl-carrier protein] reductase: C6361_25000.
  Ultra-long-chain mono-unsaturated trans-2-enoyl-[acyl-carrier protein] => Ultra-long-chain mono-unsaturated acyl-[acyl-carrier protein]. Ultra-long-chain mono-unsaturated acyl-[acyl-carrier protein] + NAD+ <=> Ultra-long-chain mono-unsaturated trans-2-enoyl-[acyl-carrier protein] + NADH + H+ (R13269, EC 1.3.1.118). Catalysed by meromycolic acid enoyl-[acyl-carrier protein] reductase: C6361_25000.
  Ultra-long-chain di-unsaturated trans-2-enoyl-[acyl-carrier protein] => Ultra-long-chain di-unsaturated acyl-[acyl-carrier protein]. Ultra-long-chain di-unsaturated acyl-[acyl-carrier protein] + NAD+ <=> Ultra-long-chain di-unsaturated trans-2-enoyl-[acyl-carrier protein] + NADH + H+ (R13273, EC 1.3.1.118). Catalysed by meromycolic acid enoyl-[acyl-carrier protein] reductase: C6361_25000.
  Very-long-chain acyl-CoA => Very-long-chain alpha-carboxyacyl-CoA. ATP + Very-long-chain acyl-CoA + HCO3- <=> ADP + Orthophosphate + Very-long-chain alpha-carboxyacyl-CoA (R13256, EC 6.4.1.-). Catalysed by acetyl-CoA/propionyl-CoA/long-chain acyl-CoA carboxylase, biotin carboxylase, biotin carboxyl carrier protein: C6361_12690; propionyl-CoA/long-chain acyl-CoA carboxylase carboxyl transferase subunit: C6361_35235.
  Apo-[acyl-carrier protein] => Acyl-carrier protein. CoA + Apo-[acyl-carrier protein] <=> Adenosine 3',5'-bisphosphate + Acyl-carrier protein (R01625, EC 2.7.8.7). Catalysed by holo-[acyl-carrier protein] synthase: acpS (C6361_01430), C6361_32880.

Other genes on the map:
  C6361_00520: hypothetical protein [K02078]
  C6361_01450: acyl carrier protein [K02078]
  C6361_05270: hypothetical protein [K02078]
  C6361_09500: polyketide-8 synthase acyl carrier protein [K02078]
  C6361_09565: acyl carrier protein [K02078]
  C6361_23960: hypothetical protein [K02078]
  C6361_24130: phosphopantetheine-binding protein [K02078]
  C6361_33800: acyl carrier protein [K02078]
  C6361_23445: acyl-ACP desaturase [K03921; EC 1.14.19.2, 1.14.19.11, 1.14.19.26]
